Biotin metabolism - Helicobacter pylori 35A
KEGG pathway hpo00780
Organism: Helicobacter pylori 35A (Prokaryotes > Bacteria > Campylobacterota > Helicobacter)
Genes are placed on KEGG's reference pathway by orthology. The organism may not use every step.
Class: Metabolism > Metabolism of cofactors and vitamins

Biotin (vitamin H or vitamin B7) is the essential cofactor of biotin-dependent carboxylases, such as pyruvate carboxylase and acetyl-CoA carboxylase. Mammals cannot synthesize biotin, while in bacteria, fungi, and plants it is synthesized from pimelate thioester through different pathways. In E. coli and many organisms, pimelate thioester is derived from malonyl-ACP. The pathway starts with the methylation to malonyl-ACP methyl ester, followed by the fatty acid chain elongation cycle to form pimeloyl-ACP methyl ester, which is then demethylated to form pimeloyl-ACP. Pimeloyl-ACP is converted to biotin through the final four steps in the biotin bicyclic ring assembly, which are conserved among biotin-producing organisms. In B. subtilis, biotin is derived from pimeloyl-ACP formed by oxidative cleavage of long-chain acyl-ACPs. Some bacteria synthesize biotin from pimeloyl-CoA derived from pimelate. Biotin is covalently attached to biotin-dependent carboxylase by biotin protein ligase, also known as holocarboxylase synthase in mammals, to form an active holocarboxylase. After degradation of the biotinylated carboxylase into biocytin, it is further degraded by biotinidase to release free biotin, which is recycled in holocarboxylase synthesis. Biotin is catabolized by beta-oxidation of the valeric acid side chain or oxidation of sulfur in the heterocyclic ring.

Biotin biosynthesis, pimeloyl-ACP/CoA => biotin (module M00123, complete in this genome):
Step 1: Pimeloyl-[acyl-carrier protein] => 8-Amino-7-oxononanoate. Pimeloyl-[acyl-carrier protein] + L-Alanine <=> 8-Amino-7-oxononanoate + Acyl-carrier protein + CO2 (R10124, EC 2.3.1.47). Catalysed by 8-amino-7-oxononanoate synthase: HMPREF4655_21003.
Step 2: New starting compound: Pimeloyl-CoA => 8-Amino-7-oxononanoate. Pimeloyl-CoA + L-Alanine <=> 8-Amino-7-oxononanoate + CoA + CO2 (R03210, EC 2.3.1.47). Catalysed by 8-amino-7-oxononanoate synthase: HMPREF4655_21003.
Step 3: 8-Amino-7-oxononanoate => 7,8-Diaminononanoate. S-Adenosyl-L-methionine + 8-Amino-7-oxononanoate <=> S-Adenosyl-4-methylthio-2-oxobutanoate + 7,8-Diaminononanoate (R03231, EC 2.6.1.62). Catalysed by adenosylmethionine---8-amino-7-oxononanoate aminotransferase: bioA (HMPREF4655_21210).
Step 4: 7,8-Diaminononanoate => Dethiobiotin. ATP + 7,8-Diaminononanoate + CO2 <=> ADP + Orthophosphate + Dethiobiotin (R03182, EC 6.3.3.3). Catalysed by dethiobiotin synthetase: bioD (HMPREF4655_21552).
Step 5: Dethiobiotin => Biotin. Dethiobiotin + Sulfur donor + 2 S-Adenosyl-L-methionine + 2 e- + 2 H+ <=> Biotin + 2 L-Methionine + 2 5'-Deoxyadenosine (R01078, EC 2.8.1.6). Catalysed by biotin synthase: bioB (HMPREF4655_21560).

Pimeloyl-ACP biosynthesis, BioC-BioH pathway, malonyl-ACP => pimeloyl-ACP (module M00572, partly present):
Step 1: Malonyl-[acyl-carrier protein] => Malonyl-[acp] methyl ester. S-Adenosyl-L-methionine + Malonyl-[acyl-carrier protein] <=> S-Adenosyl-L-homocysteine + Malonyl-[acp] methyl ester (R09543, EC 2.1.1.197). Catalysed by malonyl-CoA O-methyltransferase: bioC (HMPREF4655_21446).
Step 2: Malonyl-[acp] methyl ester => 3-Ketoglutaryl-[acp] methyl ester. Malonyl-[acp] methyl ester + Malonyl-[acyl-carrier protein] <=> 3-Ketoglutaryl-[acp] methyl ester + CO2 + Acyl-carrier protein (R10115, EC 2.3.1.179). Catalysed by 3-oxoacyl-[acyl-carrier-protein] synthase II: fabF (HMPREF4655_21042).
Step 3: 3-Ketoglutaryl-[acp] methyl ester => 3-Hydroxyglutaryl-[acp] methyl ester. 3-Ketoglutaryl-[acp] methyl ester + NADPH + H+ <=> 3-Hydroxyglutaryl-[acp] methyl ester + NADP+ (R10116, EC 1.1.1.100). Catalysed by 3-oxoacyl-[acyl-carrier protein] reductase: fabG (HMPREF4655_21040).
Step 4: 3-Hydroxyglutaryl-[acp] methyl ester => Enoylglutaryl-[acp] methyl ester. 3-Hydroxyglutaryl-[acp] methyl ester <=> Enoylglutaryl-[acp] methyl ester + H2O (R10117, EC 4.2.1.59). Catalysed by 3-hydroxyacyl-[acyl-carrier-protein] dehydratase: fabZ (HMPREF4655_20237).
Step 5: Enoylglutaryl-[acp] methyl ester => Glutaryl-[acp] methyl ester. Enoylglutaryl-[acp] methyl ester + NADPH + H+ <=> Glutaryl-[acp] methyl ester + NADP+ (R10118, EC 1.3.1.10). Catalysed by enoyl-[acyl-carrier protein] reductase I: HMPREF4655_20435.
Step 6: Glutaryl-[acp] methyl ester => 3-Ketopimeloyl-[acp] methyl ester. Glutaryl-[acp] methyl ester + Malonyl-[acyl-carrier protein] <=> 3-Ketopimeloyl-[acp] methyl ester + CO2 + Acyl-carrier protein (R10119, EC 2.3.1.179). Catalysed by 3-oxoacyl-[acyl-carrier-protein] synthase II: fabF.
Step 7: 3-Ketopimeloyl-[acp] methyl ester => 3-Hydroxypimeloyl-[acp] methyl ester. 3-Ketopimeloyl-[acp] methyl ester + NADPH + H+ <=> 3-Hydroxypimeloyl-[acp] methyl ester + NADP+ (R10120, EC 1.1.1.100). Catalysed by 3-oxoacyl-[acyl-carrier protein] reductase: fabG.
Step 8: 3-Hydroxypimeloyl-[acp] methyl ester => Enoylpimeloyl-[acp] methyl ester. 3-Hydroxypimeloyl-[acp] methyl ester <=> Enoylpimeloyl-[acp] methyl ester + H2O (R10121, EC 4.2.1.59). Catalysed by 3-hydroxyacyl-[acyl-carrier-protein] dehydratase: fabZ.
Step 9: Enoylpimeloyl-[acp] methyl ester => Pimeloyl-[acyl-carrier protein] methyl ester. Enoylpimeloyl-[acp] methyl ester + NADPH + H+ <=> Pimeloyl-[acyl-carrier protein] methyl ester + NADP+ (R10122, EC 1.3.1.10). Catalysed by enoyl-[acyl-carrier protein] reductase I: HMPREF4655_20435.
Step 10: Pimeloyl-[acyl-carrier protein] methyl ester => Pimeloyl-[acyl-carrier protein]. Reaction R09725. No gene is listed for this step.

Further reactions:
8-Amino-7-(carboxyamino)nonanoate => Dethiobiotin. 8-Amino-7-(carboxyamino)nonanoate + ATP <=> Dethiobiotin + ADP + Orthophosphate (R12934, EC 6.3.3.3). Catalysed by dethiobiotin synthetase: bioD.
Biotin => Biotinyl-5'-AMP. ATP + Biotin <=> Diphosphate + Biotinyl-5'-AMP (R01074, EC 6.3.4.15). Catalysed by BirA family transcriptional regulator, biotin operon repressor / biotin---[acetyl-CoA-carboxylase] ligase: HMPREF4655_21329.
Biotinyl-5'-AMP => Holo-[carboxylase]. Biotinyl-5'-AMP + Apo-[carboxylase] <=> AMP + Holo-[carboxylase] (R05145, EC 6.3.4.15). Catalysed by BirA family transcriptional regulator, biotin operon repressor / biotin---[acetyl-CoA-carboxylase] ligase: HMPREF4655_21329.

Modules complete in this genome:
Biotin biosynthesis, pimeloyl-ACP/CoA => biotin (M00123)
